One subsystem of Citrus_clementina_SEED_model (dengxiao01/model_contorl), a genome-scale metabolic model of Citrus x clementina: 12 reactions and 8 genes.
The model file names no subsystems; reactions are grouped by the subsystem or pathway that their identifiers have in BiGG, VMH, KEGG or MetaCyc, so a group may be only a fragment of its pathway.

1. (3R)-3-hydroxypalmitoyl-[acyl-carrier protein] hydro-lyase (hexadec-2-enoyl-[acyl-carrier protein]-forming), EC 4.2.1.61
   O-(S-3R-hydroxyhexadecanoylpantetheine-4'-phosphoryl)-L-serine residue <=> H2O + H+ + (2E)-Hexadecenoyl-[acp]  (stroma_0)
   Genes: Ciclev10029222m

2. trans hexadecenoyl acp reductase d0, EC 1.3.1.9
   NADH + H+ + (2E)-Hexadecenoyl-[acp] <=> NAD + Palmitoyl-ACP  (stroma_0)
   Genes: Ciclev10015082m

3. fatty-acyl-ACP hydrolase, EC 3.1.2.14
   H2O + Palmitoyl-ACP <=> Palmitate + ACP  (stroma_0)
   Genes: Ciclev10008435m

4. 3-oxo-palmitoyl-[acyl-carrier protein] synthase, EC 2.3.1.41
   Malonyl-acyl-carrierprotein- + Myristoyl-ACP <=> CO2 + 3-oxohexadecanoyl-acp + ACP  (stroma_0)
   Genes: Ciclev10019855m or Ciclev10015139m

5. 3-oxo-palmitoyl-[acyl-carrier protein] reductase, EC 1.1.1.100
   NADP + O-(S-3R-hydroxyhexadecanoylpantetheine-4'-phosphoryl)-L-serine residue <=> NADPH + H+ + 3-oxohexadecanoyl-acp  (stroma_0)
   Genes: Ciclev10032120m

6. 3-oxo-stearoyl-[acyl-carrier protein] synthase, EC 2.3.1.41
   2 H+ + Malonyl-CoA + Palmitoyl-ACP <=> CoA + CO2 + 3-Oxostearoyl-[acp]  (stroma_0)
   Genes: (Ciclev10019855m or Ciclev10015139m) or (Ciclev10025485m or Ciclev10007846m)

7. beta hydroxydecanoyl thioester dehydrase d0, EC 4.2.1.60
   (R)-3-Hydroxydecanoyl-[acyl-carrier protein] <=> H2O + O-(S-2E-decenoylpantetheine-4'-phosphoryl)-L-serine residue  (stroma_0)
   Genes: Ciclev10029222m

8. trans-delta2-decenoyl-[acp]-reductase, EC 1.3.1.9
   NAD + Decanoyl-ACP <=> NADH + H+ + O-(S-2E-decenoylpantetheine-4'-phosphoryl)-L-serine residue  (stroma_0)
   Genes: Ciclev10015082m

9. acetoacetyl-[acyl-carrier protein] reductase, EC 1.1.1.100
   NADPH + H+ + Acetoacetyl-ACP <=> NADP + Beta-3-hydroxybutyryl-ACPs  (stroma_0)
   Genes: Ciclev10032120m

10. 3-oxo-octanoyl-[acyl-carrier protein] reductase, EC 1.1.1.100
   NADP + 3-Hydroxy-octanoyl-ACPs <=> NADPH + H+ + 3-oxooctanoyl-acp  (stroma_0)
   Genes: Ciclev10032120m

11. crotonyl-[acp] reductase, EC 1.3.1.9
   NADH + H+ + Crotonyl-ACPs <=> NAD + Butyryl-ACP  (stroma_0)
   Genes: Ciclev10015082m

12. trans tetradec 2 enoyl acp reductase d0, EC 1.3.1.9
   NAD + Myristoyl-ACP <=> NADH + 2 H+ + (2E)-Tetradecenoyl-[acp]  (stroma_0)
   Genes: Ciclev10015082m

Subsystem: superpathway of fatty acid biosynthesis II (plant)